Lactobacillus sakei strain RI-496 (Tjmoutinho/Lactobacillus): Pentose phosphate pathway
Organism: Latilactobacillus sakei
14 reactions and 16 genes.
The model file names no subsystems; reactions are grouped by the subsystem or pathway that their identifiers have in BiGG, VMH, KEGG or MetaCyc, so a group may be only a fragment of its pathway.

- ATP + D-Ribose ⇌ ADP + H+ + ribose-5-phosphate in the cytosol. ATP:D-ribose 5-phosphotransferase (EC 2.7.1.15), encoded by 1599__SBML_DOT?SBML_DOT__peg_._980.
- ATP + ribose-5-phosphate ⇌ AMP + H+ + PRPP in the cytosol. ATP:D-ribose-5-phosphate diphosphotransferase (EC 2.7.6.1), encoded by 1599__SBML_DOT?SBML_DOT__peg_._1815.
- Ribose 1-phosphate ⇌ ribose-5-phosphate in the cytosol. D-Ribose 1,5-phosphomutase (EC 5.4.2.2, 5.4.2.7), encoded by 1599__SBML_DOT?SBML_DOT__peg_._675 or 1599__SBML_DOT?SBML_DOT__peg_._1101.
- ATP + 2-keto-3-deoxygluconate ⇌ ADP + H+ + 2-Keto-3-deoxy-6-phosphogluconate in the cytosol. ATP:2-dehydro-3-deoxy-D-gluconate 6-phosphotransferase (EC 2.7.1.178, 2.7.1.45), encoded by 1599__SBML_DOT?SBML_DOT__peg_._1320 or 1599__SBML_DOT?SBML_DOT__peg_._94.
- 2-Keto-3-deoxy-6-phosphogluconate ⇌ Pyruvate + Glyceraldehyde3-phosphate in the cytosol. 2-dehydro-3-deoxy-D-gluconate-6-phosphate D-glyceraldehyde-3-phosphate-lyase (EC 4.1.2.-, 4.1.2.14), encoded by 1599__SBML_DOT?SBML_DOT__peg_._1410 and 1599__SBML_DOT?SBML_DOT__peg_._1410.
- deoxyribose-5-phosphate ⇌ Acetaldehyde + Glyceraldehyde3-phosphate in the cytosol. 2-deoxy-D-ribose-5-phosphate acetaldehyde-lyase (D-glyceraldehyde-3-phosphate-forming) (EC 4.1.2.4), encoded by 1599__SBML_DOT?SBML_DOT__peg_._676.
- deoxyribose-1-phosphate ⇌ deoxyribose-5-phosphate in the cytosol. 2-Deoxy-D-ribose 1-phosphate 1,5-phosphomutase (EC 5.4.2.7), encoded by 1599__SBML_DOT?SBML_DOT__peg_._675.
- ADP + H+ + deoxyribose-5-phosphate ⇌ ATP + Thyminose in the cytosol. Deoxyribokinase (EC 2.7.1.15), encoded by 1599__SBML_DOT?SBML_DOT__peg_._980.
- ATP + GLCN ⇌ ADP + H+ + 6-Phospho-D-gluconate in the cytosol. ATP:D-Gluconate 6-phosphotransferase (EC 2.7.1.12), encoded by 1599__SBML_DOT?SBML_DOT__peg_._843 or 1599__SBML_DOT?SBML_DOT__peg_._843.
- NADP + 6-Phospho-D-gluconate → NADPH + CO2 + D-Ribulose5-phosphate in the cytosol. 6-Phospho-D-gluconate:NADP+ 2-oxidoreductase (decarboxylating) (EC 1.1.1.351, 1.1.1.44), encoded by 1599__SBML_DOT?SBML_DOT__peg_._259 or 1599__SBML_DOT?SBML_DOT__peg_._844.
- D-Ribulose5-phosphate ⇌ D-Xylulose5-phosphate in the cytosol. D-Ribulose-5-phosphate 3-epimerase (EC 5.1.3.1), encoded by 1599__SBML_DOT?SBML_DOT__peg_._1491 or 1599__SBML_DOT?SBML_DOT__peg_._1230.
- Phosphate + D-Xylulose5-phosphate → H2O + Glyceraldehyde3-phosphate + Acetylphosphate in the cytosol. D-Xylulose 5-phosphate D-glyceraldehyde-3-phosphate-lyase (adding phosphate; acetyl-phosphate-forming) (EC 4.1.2.22, 4.1.2.9), encoded by 1599__SBML_DOT?SBML_DOT__peg_._851.
- NADP + beta-D-Glucose 6-phosphate ⇌ NADPH + H+ + 6-phospho-D-glucono-1-5-lactone in the cytosol. beta-D-Glucose-6-phosphate:NADP+ 1-oxoreductase (EC 1.1.1.49), encoded by 1599__SBML_DOT?SBML_DOT__peg_._1935.
- H2O + 6-phospho-D-glucono-1-5-lactone → H+ + 6-Phospho-D-gluconate in the cytosol. 6-Phospho-D-glucono-1,5-lactone lactonohydrolase (EC 3.1.1.31), encoded by 1599__SBML_DOT?SBML_DOT__peg_._735.

Genes: 1599__SBML_DOT?SBML_DOT__peg_._1410, 1599__SBML_DOT?SBML_DOT__peg_._980, 1599__SBML_DOT?SBML_DOT__peg_._1320, 1599__SBML_DOT?SBML_DOT__peg_._94, 1599__SBML_DOT?SBML_DOT__peg_._1491, 1599__SBML_DOT?SBML_DOT__peg_._1230, 1599__SBML_DOT?SBML_DOT__peg_._735, 1599__SBML_DOT?SBML_DOT__peg_._675, 1599__SBML_DOT?SBML_DOT__peg_._676, 1599__SBML_DOT?SBML_DOT__peg_._1815, 1599__SBML_DOT?SBML_DOT__peg_._259, 1599__SBML_DOT?SBML_DOT__peg_._844, 1599__SBML_DOT?SBML_DOT__peg_._851, 1599__SBML_DOT?SBML_DOT__peg_._843, 1599__SBML_DOT?SBML_DOT__peg_._1935, 1599__SBML_DOT?SBML_DOT__peg_._1101